Gut microbiome atlas model msp_0012: Tryptophan metabolism
Organism: Parabacteroides distasonis (metagenomic species pangenome msp_0012)
8 reactions.
The model file names no subsystems; reactions are grouped by the subsystem or pathway that their identifiers have in BiGG, VMH, KEGG or MetaCyc, so a group may be only a fragment of its pathway.

1. L-Tryptophan:oxygen 2-oxidoreductase(decarboxylating) (rxn00479), EC 1.13.12.3
   O2 + L-Tryptophan -> H2O + CO2 + Indole-3-acetamide  (cytosol)

2. Indole-3-acetamide amidohydrolase (rxn02222), EC 3.5.1.4
   H2O + Indole-3-acetamide -> NH3 + Indoleacetate  (cytosol)

3. N-Formylanthranilate amidohydrolase (rxn00729), EC 3.5.1.9
   H2O + Formylanthranilate <-> Formate + H+ + Anthranilate  (cytosol)

4. N-Formyl-L-kynurenine amidohydrolase (rxn01437), EC 3.5.1.9
   H2O + N-Formylkynurenine <-> Formate + H+ + L-Kynurenine  (cytosol)

5. Aryl-formylamine amidohydrolase (rxn03362), EC 3.5.1.9
   H2O + 5-Hydroxy-N-formylkynurenine <-> Formate + H+ + 5-Hydroxykynurenine  (cytosol)

6. Indole-3-acetaldehyde:NAD+ oxidoreductase (rxn01937), EC 1.2.1.3
   H2O + NAD + Indoleacetaldehyde -> NADH + 2 H+ + Indoleacetate  (cytosol)

7. 5-Hydroxyindoleacetaldehyde:NAD+ oxidoreductase (rxn03354), EC 1.2.1.3
   H2O + NAD + 5-Hydroxyindoleacetaldehyde -> NADH + 2 H+ + 5-Hydroxyindoleacetate  (cytosol)

8. Hydorogen-peroxide:hydrogen-peroxide oxidoreductase (rxn11962), EC 1.11.1.6
   4 O2 + 2 3-Hydroxyanthranilate -> 2 H2O2 + 2 O2- + Cinnavalininate  (cytosol)